RNA polymerase - Wolbachia endosymbiont of Culex quinquefasciatus Pel
KEGG pathway wpi03020
Organism: Wolbachia endosymbiont of Culex quinquefasciatus Pel (Prokaryotes > Bacteria > Alphaproteobacteria > Wolbachia)
Derived from the reference map by orthology, which does not show that the pathway is active here.
Class: Genetic Information Processing > Transcription

## Genes
  rpoBC (WP0554): DNA-directed RNA polymerase, beta/beta' subunits [K13797; EC 2.7.7.6]
  rpoA (WP1189): DNA-directed RNA polymerase, alpha subunit [K03040; EC 2.7.7.6]
  rpoZ (WP1059): DNA-directed RNA polymerase, omega subunit [K03060; EC 2.7.7.6]
